Valine, leucine and isoleucine degradation in Blautia coccoides == Blautia producta (metagenomic species pangenome msp_0180)
Subsystem of Gut microbiome atlas model msp_0180, a genome-scale metabolic model of Blautia coccoides == Blautia producta (metagenomic species pangenome msp_0180). It holds 7 reactions.
The model file names no subsystems; reactions are grouped by the subsystem or pathway that their identifiers have in BiGG, VMH, KEGG or MetaCyc, so a group may be only a fragment of its pathway.

reaction | equation | compartment | EC | gene rule | PMID
rxn00806: L-Leucine:2-oxoglutarate aminotransferase | 2-Oxoglutarate + L-Leucine <=> L-Glutamate + 4MOP | cytosol | 2.6.1.42, 2.6.1.6, 2.6.1.67 | - | -
rxn00903: L-Valine:2-oxoglutarate aminotransferase | 2-Oxoglutarate + L-Valine <=> L-Glutamate + 3-Methyl-2-oxobutanoate | cytosol | 2.6.1.42, 2.6.1.6 | - | -
rxn01575: L-Isoleucine:2-oxoglutarate aminotransferase | 2-Oxoglutarate + L-Isoleucine <=> L-Glutamate + 3MOP | cytosol | 2.6.1.42 | - | -
rxn02926: L-3-Amino-isobutanoate:2-oxoglutarate aminotransferase | 2-Oxoglutarate + L-3-Amino-isobutyrate <=> L-Glutamate + 3-Oxo-2-methylpropanoate | cytosol | 2.6.1.22 | - | -
rxn02729: (S)-Methylmalonate semialdehyde:NAD+ oxidoreductase | H2O + NAD + 3-Oxo-2-methylpropanoate => NADH + 2 H+ + Methylmalonate | cytosol | 1.2.1.3 | - | -
rxn01355: Propanoyl-CoA:carbon-dioxide ligase (ADP-forming) | ATP + Propionyl-CoA + H2CO3 => ADP + Phosphate + H+ + D-methylmalonyl-CoA | cytosol | 6.4.1.3 | - | -
rxn01996: (R)-2-Methyl-3-oxopropanoyl-CoA 2-epimerase | L-methylmalonyl-CoA <=> D-methylmalonyl-CoA | cytosol | 5.1.99.1 | - | -